One subsystem of 339862.0 (lanl/friendlyNets), a genome-scale metabolic model of Desulfosporosinus youngiae: 3 reactions and 4 genes.
The model file names no subsystems; reactions are grouped by the subsystem or pathway that their identifiers have in BiGG, VMH, KEGG or MetaCyc, so a group may be only a fragment of its pathway.

reaction | equation | compartment | EC | gene rule | PMID
L-aspartate 1-carboxy-lyase (beta-alanine-forming) | L-Aspartate + H+ -> beta-Alanine + CO2 | cytosol | 4.1.1.11, 4.1.1.15 | EHQ87331.1 | -
3-aminopropanal:NAD+ oxidoreductase | NADH + 2 H+ + beta-Alanine <-> 3-Aminopropanal + H2O + NAD | cytosol | 1.2.1.-, 1.2.1.19, 1.2.1.3 | EHQ90729.1 or EHQ89449.1 | -
(R)-Pantoate:beta-alanine ligase (AMP-forming) | ATP + beta-Alanine + Pantoate -> PPi + AMP + 2 H+ + PAN | cytosol | 6.3.2.1 | EHQ87330.1 | -

Subsystem: beta-Alanine metabolism